Tryptophan metabolism in Weissella cibaria
Subsystem of 137591.34 (emmamglass/ProbioticsAndWomensHealth), a genome-scale metabolic model of Weissella cibaria. It holds 5 reactions and 5 genes.
The model file names no subsystems; reactions are grouped by the subsystem or pathway that their identifiers have in BiGG, VMH, KEGG or MetaCyc, so a group may be only a fragment of its pathway.
Gene identifiers with a prefix, such as lagg:B0E33_10030, appear to be sequence matches in KEGG and can belong to other species.

1. Indole Acetamide Hydrolase, EC 3.5.1.4
   Indole-3-acetamide + H2O => Indoleacetate + NH3  (cytosol)
   Genes: lagg:B0E33_10030 or fbt:D770_25305 or wcb:AO080_10560

2. 2-Aminomuconate Aminohydrolase, EC 3.5.99.5
   o-Aminomuconate + H2O => 4-Oxalocrotonate + NH3  (cytosol)
   Genes: dko:I596_660

3. Arylformamidase, EC 3.5.1.9
   N-Formylkynurenine + H2O <=> L-Kynurenine + Formate + H+  (cytosol)
   Genes: bro:BRAD285_1001

4. Aryl-formylamine amidohydrolase, EC 3.5.1.9
   5-Hydroxy-N-formylkynurenine + H2O <=> 5-Hydroxykynurenine + Formate + H+  (cytosol)
   Genes: bro:BRAD285_1001

5. N-Formylanthranilate amidohydrolase, EC 3.5.1.9
   Formylanthranilate + H2O <=> Formate + H+ + Anthranilate  (cytosol)
   Genes: bro:BRAD285_1001

Genes: lagg:B0E33_10030, fbt:D770_25305, wcb:AO080_10560, dko:I596_660, bro:BRAD285_1001